Path2Models BMID000000140566: Steroid biosynthesis
Organism: Bos taurus
41 reactions and 31 genes.
The model assigns no subsystems; reactions are grouped by the KEGG pathway of their KEGG reaction, so a group may be only a fragment of its pathway. Arrows are two-way because the pipeline did not curate directions.

1. R07486, EC 1.14.21.6, 1.3.3.-
   2 H(+) + 5-dehydroavenasterol ⇌ avenasterol  (intracellular)
   Genes: SC5D

2. delta8,24-Cholestadien-3beta-ol delta7-delta8-isomerase, EC 1.1.1.53, 5.3.3.1, 5.3.3.5
   5alpha-cholesta-7,24-dien-3beta-ol ⇌ zymosterol  (intracellular)
   Genes: EBP or MetaCyc_515569_MONOMER

3. R07498, EC 1.3.1.72
   H(+) + zymosterol + NADPH ⇌ 5alpha-cholest-8-en-3beta-ol + NADP(+)  (intracellular)
   Genes: DHCR24

4. Cholesterol:NADP+ delta7-oxidoreductase, EC 1.3.1.21
   H(+) + NADPH + cholesta-5,7-dien-3beta-ol ⇌ cholesterol + NADP(+)  (intracellular)
   Genes: DHCR7 or MetaCyc_514745_MONOMER

5. Cholesterol:NAD+ delta7-oxidoreductase, EC 1.3.1.21
   H(+) + NADH(2-) + cholesta-5,7-dien-3beta-ol ⇌ cholesterol + NAD(+)  (intracellular)
   Genes: DHCR7

6. cholesterol:NADP+ Delta24-oxidoreductase, EC 1.3.1.72
   H(+) + NADPH + desmosterol ⇌ cholesterol + NADP(+)  (intracellular)
   Genes: DHCR24

7. cholesterol ester acylhydrolase, EC 3.1.1.13
   H2O + cholesterol ester ⇌ cholesterol + fatty acid anion  (intracellular)
   Genes: LIPA or CEL

8. Acyl-CoA:cholesterol O-acyltransferase, EC 2.3.1.26
   cholesterol + acyl-CoA ⇌ CoA + cholesterol ester  (intracellular)
   Genes: SOAT1 or SOAT2 or MetaCyc_504287_MONOMER

9. 5alpha-cholest-7-en-3beta-ol, NADPH:oxygen 5-oxidoreductase, EC 1.14.21.6, 1.3.3.2
   2 H2O + NADP(+) + cholesta-5,7-dien-3beta-ol ⇌ H(+) + dioxygen + NADPH + 5alpha-cholest-7-en-3beta-ol  (intracellular)
   Genes: SC5D or MetaCyc_525154_MONOMER

10. 5alpha-cholest-7-en-3beta-ol, NADH:oxygen 5-oxidoreductase, EC 1.14.21.6
   2 H2O + cholesta-5,7-dien-3beta-ol + NAD(+) ⇌ H(+) + NADH(2-) + dioxygen + 5alpha-cholest-7-en-3beta-ol  (intracellular)
   Genes: SC5D

11. 5alpha-Cholest-7-en-3beta-ol delta7-delta8-isomerase, EC 5.3.3.5
   5alpha-cholest-8-en-3beta-ol ⇌ 5alpha-cholest-7-en-3beta-ol  (intracellular)
   Genes: EBP or MetaCyc_515569_MONOMER

12. lanosterol D24-reductase, EC 1.3.1.72
   H(+) + NADPH + 5alpha-cholesta-7,24-dien-3beta-ol ⇌ NADP(+) + 5alpha-cholest-7-en-3beta-ol  (intracellular)
   Genes: DHCR24 or MetaCyc_MONOMER3FA_354

13. 5alpha-cholest-7-en-3beta-ol, NAD(P)H:oxygen 5-oxidoreductase, EC 1.14.21.6
   H(+) + ergosta-5,7,24(28)-trien-3beta-ol + NADPH ⇌ NADP(+) + episterol  (intracellular)
   Genes: SC5D

14. R07491, EC 1.14.21.6
   episterol ⇌ ergosta-5,7,24(28)-trien-3beta-ol  (intracellular)
   Genes: SC5D

15. R07492, EC 1.3.1.21
   ergosta-5,7,24(28)-trien-3beta-ol ⇌ 24-methylenecholesterol  (intracellular)
   Genes: DHCR7

16. R07493, EC 1.3.1.72
   H(+) + 24-methylenecholesterol + NADPH ⇌ campesterol + NADP(+)  (intracellular)
   Genes: DHCR24

17. R07507, EC 1.3.1.72
   H(+) + NADPH + 7-dehydrodesmosterol ⇌ NADP(+) + cholesta-5,7-dien-3beta-ol  (intracellular)
   Genes: DHCR24

18. R07499, EC 1.3.1.72
   H(+) + NADPH + 14-demethyllanosterol ⇌ NADP(+) + 4,4-dimethyl-5α-cholesta-8-en-3-β-ol  (intracellular)
   Genes: DHCR24

19. R07488, EC 1.3.1.70, 1.3.1.72
   H(+) + isofucosterol + NADPH ⇌ sitosterol + NADP(+)  (intracellular)
   Genes: DHCR24

20. sterol,NADPH:oxygen oxidoreductase (14-methyl cleaving), EC 1.14.13.70
   4 H2O + formate + 3 NADP(+) + 4α-methyl-5α-ergosta-8,14,24(28)-trien-3β-ol ⇌ 2 H(+) + obtusifoliol + 3 dioxygen + 3 NADPH  (intracellular)
   Genes: CYP51A1 or MetaCyc_505060_MONOMER

21. Cycloeucalenol lyase (cyclopropane-decyclizing), EC 5.5.1.9
   cycloeucalenol ⇌ obtusifoliol  (intracellular)

22. R07509, EC 1.14.13.72
   4 H2O + 4α-carboxy-4β-methyl-5α-cholesta-8,24-dien-3β-ol + 3 NADP(+) ⇌ 2 H(+) + 3 dioxygen + 3 NADPH + 14-demethyllanosterol  (intracellular)
   Genes: MSMO1 or FAXDC2

23. 4,4-dimethyl-5a-cholesta-8,24-dien-3b-ol:NADP+ D14-oxidoreductase, EC 1.3.1.70
   H(+) + 4,4-dimethyl-5alpha-cholesta-8,14,24-trien-3beta-ol + NADPH ⇌ NADP(+) + 14-demethyllanosterol  (intracellular)
   Genes: TM7SF2 or MetaCyc_282384_MONOMER

24. R07483, EC 1.3.1.70
   H(+) + NADPH + 4α-methyl-5α-ergosta-8,14,24(28)-trien-3β-ol ⇌ NADP(+) + 4α-methyl-5α-ergosta-8,24-dien-3β-ol  (intracellular)
   Genes: TM7SF2 or MetaCyc_282384_MONOMER

25. R07484, EC 5.3.3.5
   24-methylidenelophenol ⇌ 4α-methyl-5α-ergosta-8,24-dien-3β-ol  (intracellular)
   Genes: EBP or MetaCyc_515569_MONOMER

26. R07494, EC 1.1.1.170
   CO(2) + 3-dehydro-4-methylzymosterol + NADPH ⇌ 4α-carboxy-4β-methyl-5α-cholesta-8,24-dien-3β-ol + NADP(+)  (intracellular)
   Genes: NSDHL or MetaCyc_616694_MONOMER

27. lanosterol delta24-reductase, EC 1.3.1.72
   H(+) + lanosterol + NADPH ⇌ 24,25-dihydrolanosterol + NADP(+)  (intracellular)
   Genes: DHCR24

28. Lanosterol,NADPH:oxygen oxidoreductase (14-methyl cleaving), EC 1.14.13.70
   2 H(+) + 3 dioxygen + lanosterol + 3 NADPH ⇌ 4,4-dimethyl-5alpha-cholesta-8,14,24-trien-3beta-ol + 4 H2O + formate + 3 NADP(+)  (intracellular)
   Genes: CYP51A1

29. 4alpha-methylzymosterol:NADP+ 3-oxidoreductase, EC 1.1.1.270
   H(+) + 3-dehydro-4-methylzymosterol + NADPH ⇌ 4alpha-methylzymosterol + NADP(+)  (intracellular)
   Genes: HSD17B7 or MetaCyc_505212_MONOMER

30. R03611, EC 1.14.13.13, 1.14.13.159
   H2O + NADP(+) + calcidiol ⇌ H(+) + calciol + dioxygen + NADPH  (intracellular)
   Genes: CYP2R1

31. calcidiol,NADPH:oxygen oxidoreductase (1-hydroxylating), EC 1.14.13.13
   H(+) + dioxygen + NADPH + calcidiol ⇌ calcitriol + H2O + NADP(+)  (intracellular)
   Genes: CYP27B1

32. calcitriol,NADPH:oxygen oxidoreductase (24-hydroxylating), EC 1.14.13.126
   H2O + calcitetrol + NADP(+) ⇌ H(+) + calcitriol + dioxygen + NADPH  (intracellular)
   Genes: CYP24A1

33. calcidiol,NADPH:oxygen oxidoreductase (24-hydroxylating), EC 1.14.13.126
   H2O + NADP(+) + (24R)-24,25-dihydroxycalciol ⇌ H(+) + dioxygen + NADPH + calcidiol  (intracellular)
   Genes: CYP24A1

34. squalene,NADPH:oxygen oxidoreductase (2,3-epoxidizing), EC 1.14.13.132, 1.14.99.7
   H(+) + squalene + dioxygen + NADPH ⇌ (S)-2,3-epoxysqualene + H2O + NADP(+)  (intracellular)
   Genes: SQLE or MetaCyc_526535_MONOMER

35. (S)-2,3-Epoxysqualene mutase (cyclizing, lanosterol-forming), EC 5.4.99.7
   (S)-2,3-epoxysqualene ⇌ lanosterol  (intracellular)
   Genes: LSS

36. (S)-2,3-Epoxysqualene mutase (cyclizing, cycloartenol-forming), EC 5.4.99.8
   (S)-2,3-epoxysqualene ⇌ cycloartenol  (intracellular)

37. R07481, EC 2.1.1.41
   H(+) + S-adenosyl-L-homocysteine + 24-methylenecycloartanol ⇌ cycloartenol + S-adenosyl-L-methionine  (intracellular)

38. S-adenosyl-L-methionine:24-methylenelophenol C-methyltransferase, EC 2.1.1.143
   H(+) + S-adenosyl-L-homocysteine + (Z)-24-ethylidenelophenol ⇌ S-adenosyl-L-methionine + 24-methylidenelophenol  (intracellular)

39. presqualene-diphosphate diphosphate-lyase (reducing, squalene-forming), EC 1.3.1.-, 1.3.1.96, 2.5.1.21
   H(+) + presqualene diphosphate + NADPH ⇌ diphosphate(3-) + squalene + NADP(+)  (intracellular)
   Genes: FDFT1 or MetaCyc_281767_MONOMER

40. farnesyl-diphosphate:farnesyl-diphosphate farnesyltransferase, EC 2.5.1.-, 2.5.1.103, 2.5.1.21, 2.5.1.96
   2 Farnesyl diphosphate ⇌ diphosphate(3-) + presqualene diphosphate  (intracellular)
   Genes: FDFT1

41. R07487, EC 1.3.1.21
   5-dehydroavenasterol ⇌ isofucosterol  (intracellular)
   Genes: DHCR7

Genes: SC5D, EBP, MetaCyc_515569_MONOMER, DHCR7, MetaCyc_514745_MONOMER, MetaCyc_525154_MONOMER, DHCR24, MetaCyc_MONOMER3FA_354, CYP51A1, MetaCyc_505060_MONOMER, TM7SF2, MetaCyc_282384_MONOMER, LSS, NSDHL, MetaCyc_616694_MONOMER, MSMO1, FAXDC2, HSD17B7, MetaCyc_505212_MONOMER, LIPA, CEL, SOAT1, SOAT2, MetaCyc_504287_MONOMER, CYP2R1, CYP27B1, CYP24A1, FDFT1, MetaCyc_281767_MONOMER, SQLE, MetaCyc_526535_MONOMER